Path2Models BMID000000142643: Amino sugar and nucleotide sugar metabolism
Organism: Nostoc sp. (strain ATCC 29411 / PCC 7524)
35 reactions and 34 genes.
The model assigns no subsystems; reactions are grouped by the KEGG pathway of their KEGG reaction, so a group may be only a fragment of its pathway. Arrows are two-way because the pipeline did not curate directions.

reaction | equation | compartment | EC | gene rule | PMID
GDP-L-fucose:NADP+ 4-oxidoreductase (3,5-epimerizing) | H(+) + GDP-4-dehydro-6-deoxy-alpha-D-mannose(2-) + NADPH <-> GDP-beta-L-fucose(2-) + NADP(+) | intracellular | 1.1.1.271 | Nos7524_4899 | -
UDP-N-acetylmuramate:NADP+ oxidoreductase | H(+) + UDP-N-acetyl-3-O-(1-carboxylatovinyl)-alpha-D-glucosamine + NADPH <-> NADP(+) + UDP-N-acetyl-alpha-D-muramate | intracellular | 1.1.1.158 | Nos7524_5023 or Nos7524_5287 | -
UDP-N-acetylmuramate:NADP+ oxidoreductase | H(+) + NADH(2-) + UDP-N-acetyl-3-O-(1-carboxylatovinyl)-alpha-D-glucosamine <-> UDP-N-acetyl-alpha-D-muramate + NAD(+) | intracellular | 1.1.1.158 | Nos7524_5023 or Nos7524_5287 | -
UDP-glucose:NAD+ 6-oxidoreductase | H2O + UDP-D-glucose(2-) + 2 NAD(+) <-> 3 H(+) + 2 NADH(2-) + UDP-alpha-D-glucuronate(3-) | intracellular | 1.1.1.22 | Nos7524_0195 | -
GDP-mannose 4,6-hydro-lyase (GDP-4-dehydro-6-deoxy-D-mannose-forming) | H2O + GDP-4-dehydro-6-deoxy-alpha-D-mannose(2-) <-> GDP-alpha-D-mannose | intracellular | 4.2.1.47 | Nos7524_3961 or Nos7524_4898 | -
GTP:alpha-D-mannose-1-phosphate guanylyltransferase | H(+) + GTP + alpha-D-mannose 1-phosphate(2-) <-> diphosphate(3-) + GDP-alpha-D-mannose | intracellular | 2.7.7.13 | Nos7524_2452 | -
GDP:D-mannose-1-phosphate guanylyltransferase | H(+) + GDP-alpha-D-mannose + phosphate <-> H(+) + GDP(2-) + alpha-D-mannose 1-phosphate(2-) | intracellular | 2.7.7.22 | Nos7524_2452 | -
D-mannose 6-phosphate 1,6-phosphomutase | alpha-D-mannose 1-phosphate(2-) <-> D-mannopyranose 6-phosphate(2-) | intracellular | 5.4.2.8 | Nos7524_2452 | -
D-mannose-6-phosphate aldose-ketose-isomerase | beta-D-fructofuranose 6-phosphate(2-) <-> D-mannopyranose 6-phosphate(2-) | intracellular | 5.3.1.8 | Nos7524_1002 or Nos7524_2482 or Nos7524_4223 | -
CTP:alpha-D-glucose-1-phosphate cytidylyltransferase | H(+) + diphosphate(3-) + CDP-D-glucose(2-) <-> H(+) + CTP(3-) + alpha-D-glucose 1-phosphate(2-) | intracellular | 2.7.7.33 | Nos7524_0426 | -
CTP:N-acetylneuraminate cytidylyltransferase | H(+) + diphosphate(3-) + CMP-N-acetyl-beta-neuraminate <-> N-acetylneuraminate + CTP(3-) | intracellular | 2.7.7.43 | Nos7524_1916 | -
phosphoenolpyruvate:N-acetyl-D-mannosamine C-(1-carboxyvinyl)transferase (phosphate-hydrolysing, 2-carboxy-2-oxoethyl-forming) | H2O + N-acetyl-alpha-D-mannosamine + phosphoenolpyruvate <-> N-acetylneuraminate + phosphate | intracellular | 2.5.1.56, 4.1.3.19 | Nos7524_1915 | -
CTP:N-glycoloylneuraminate cytidylyltransferase | H(+) + diphosphate(3-) + CMP-N-glycoloyl-beta-neuraminate(2-) <-> N-glycoloylneuraminate + CTP(3-) | intracellular | 2.7.7.43 | Nos7524_1916 | -
ATP:alpha-D-glucose-1-phosphate adenylyltransferase | H(+) + ATP + alpha-D-glucose 1-phosphate(2-) <-> diphosphate(3-) + ADP-D-glucose | intracellular | 2.7.7.27 | Nos7524_3885 | -
UTP:N-acetyl-alpha-D-glucosamine-1-phosphate uridylyltransferase | H(+) + diphosphate(3-) + UDP-N-acetyl-alpha-D-glucosamine(2-) <-> H(+) + UTP (3-) + N-acetyl-alpha-D-glucosamine 1-phosphate(2-) | intracellular | 2.7.7.23 | Nos7524_3923 | -
Acetyl-CoA:D-glucosamine-1-phosphate N-acetyltransferase | H(+) + CoA + N-acetyl-alpha-D-glucosamine 1-phosphate(2-) <-> acetyl-CoA(4-) + alpha-D-glucosamine 1-phosphate(1-) | intracellular | 2.3.1.157 | Nos7524_3923 | -
acetyl-CoA:D-glucosamine-6-phosphate N-acetyltransferase | H(+) + CoA + N-acetyl-D-glucosamine 6-phosphate <-> acetyl-CoA(4-) + 2-ammonio-2-deoxy-D-glucopyranose 6-phosphate(1-) | intracellular | 2.3.1.4 | Nos7524_1090 | -
L-glutamine:D-fructose-6-phosphate isomerase (deaminating) | L-glutamine zwitterion + beta-D-fructofuranose 6-phosphate(2-) <-> 2-ammonio-2-deoxy-D-glucopyranose 6-phosphate(1-) + L-glutamate | intracellular | 2.6.1.16 | Nos7524_0310 or Nos7524_4734 | -
D-glucosamine-6-phosphate aminohydrolase (ketol isomerizing) | H2O + 2-ammonio-2-deoxy-D-glucopyranose 6-phosphate(1-) <-> NH4(+) + beta-D-fructofuranose 6-phosphate(2-) | intracellular | 3.5.99.6 | Nos7524_4734 or Nos7524_0310 | -
alpha-D-Glucose 6-phosphate ketol-isomerase | beta-D-fructofuranose 6-phosphate(2-) <-> alpha-D-glucose 6-phosphate(2-) | intracellular | 5.3.1.9 | Nos7524_4272 | -
ATP:alpha-D-glucose 6-phosphotransferase | H(+) + alpha-D-glucose 6-phosphate(2-) + ADP <-> ATP + alpha-D-glucose | intracellular | 2.7.1.1, 2.7.1.2 | Nos7524_1633 or Nos7524_2995 or Nos7524_4120 or Nos7524_2435 | -
Polyphosphate:D-glucose 6-phosphotransferase | an oligophosphate + alpha-D-glucose <-> an oligophosphate + alpha-D-glucose 6-phosphate(2-) | intracellular | 2.7.1.63 | Nos7524_2435 or Nos7524_1633 or Nos7524_2995 or Nos7524_4120 | -
ATP:D-fructose 6-phosphotransferase | H(+) + ADP + beta-D-fructofuranose 6-phosphate(2-) <-> beta-D-fructofuranose + ATP | intracellular | 2.7.1.1, 2.7.1.4 | Nos7524_3767 | -
N-Acetyl-D-glucosamine-6-phosphate amidohydrolase | H2O + N-acetyl-D-glucosamine 6-phosphate <-> acetate + 2-ammonio-2-deoxy-D-glucopyranose 6-phosphate(1-) | intracellular | 3.5.1.25 | Nos7524_1090 | -
D-Glucosamine 1-phosphate 1,6-phosphomutase | alpha-D-glucosamine 1-phosphate(1-) <-> 2-ammonio-2-deoxy-D-glucopyranose 6-phosphate(1-) | intracellular | 5.4.2.10, 5.4.2.2 | Nos7524_0014 | -
UDP-N-acetyl-D-glucosamine 2-epimerase | H2O + UDP-N-acetyl-alpha-D-glucosamine(2-) <-> H(+) + UDP + N-acetyl-alpha-D-mannosamine | intracellular | 3.2.1.-, 3.2.1.183, 5.1.3.14 | Nos7524_4624 | -
D-Mannitol:NAD+ 2-oxidoreductase | N-acetyl-alpha-D-mannosamine <-> N-acetyl-D-glucosamine | intracellular | 5.-.-.-, 5.1.3.8 | Nos7524_3553 | -
chitobiose N-acetylglucosaminohydrolase | N,N'-diacetylchitobiose + H2O <-> 2 N-acetyl-D-glucosamine | intracellular | 3.2.1.52 | Nos7524_4712 | -
UDP-6-sulfo-6-deoxyglucose sulfohydrolase | H2O + UDP-alpha-D-6-sulfoquinovose <-> UDP-D-glucose(2-) + HSO(3)(-) | intracellular | 3.13.1.1 | Nos7524_0168 | -
UDP-glucose 4-epimerase | UDP-D-glucose(2-) <-> UDP-alpha-D-galactose | intracellular | 5.1.3.2 | Nos7524_0296 or Nos7524_1527 | -
UDP-N-acetyl-D-glucosamine 2-epimerase | UDP-N-acetyl-alpha-D-glucosamine(2-) <-> UDP-N-acetyl-alpha-D-mannosamine | intracellular | 5.1.3.14 | Nos7524_4624 | -
Phosphoenolpyruvate:UDP-N-acetyl-D-glucosamine 1-carboxyvinyl-transferase | UDP-N-acetyl-alpha-D-glucosamine(2-) + phosphoenolpyruvate <-> UDP-N-acetyl-3-O-(1-carboxylatovinyl)-alpha-D-glucosamine + phosphate | intracellular | 2.5.1.7 | Nos7524_4200 | -
N-acetylmuramate 6-phosphate hydro-lyase (N-acetyl-D-glucosamine 6-phosphate forming) | (R)-lactate + N-acetyl-D-glucosamine 6-phosphate <-> N-acetyl-beta-muramate 6-phosphate + H2O | intracellular | 4.2.1.126 | Nos7524_2086 | -
CDPglucose 4,6-hydro-lyase | CDP-4-dehydro-6-deoxy-D-glucose(2-) + H2O <-> CDP-D-glucose(2-) | intracellular | 4.2.1.45 | Nos7524_0427 | -
phosphoenolpyruvate:N-acetyl-D-mannosamine-6-phosphate C-(1-carboxyvinyl)transferase (phosphate-hydrolysing, 2-carboxy-2-oxoethyl-forming) | N-acetyl-D-mannosamine-6-phosphate + H2O + phosphoenolpyruvate <-> N-acetylneuraminate-9-phosphate + phosphate | intracellular | 2.5.1.56, 2.5.1.57 | Nos7524_1915 | -

Genes: Nos7524_4272, Nos7524_1633, Nos7524_2995, Nos7524_4120, Nos7524_2435, Nos7524_0195, Nos7524_3767, Nos7524_1002, Nos7524_2482, Nos7524_4223, Nos7524_2452, Nos7524_4899, Nos7524_3961, Nos7524_4898, Nos7524_0296, Nos7524_1527, Nos7524_0310, Nos7524_4734, Nos7524_0426, Nos7524_3885, Nos7524_3923, Nos7524_4624, Nos7524_1916, Nos7524_1090, Nos7524_0014, Nos7524_0168, Nos7524_4200, Nos7524_5023, Nos7524_5287, Nos7524_1915, Nos7524_2086, Nos7524_3553, Nos7524_4712, Nos7524_0427